Model Exported from COBRA Toolbox (turnbaughlab/2022_Elenta_metabolicReconstructions): Vitamin B12 metabolism
Organism: an organism or community that the file does not name
12 reactions and 7 genes.

- ATP + Cobinamide + H+ <-> Adenosyl cobinamide + triphosphate(5-) in the cytoplasm. Cobinamide adenyltransferase (EC 2.5.1.17), encoded by Eggerthella_lenta_ATCC25559.CDS.2125_CDS or Eggerthella_lenta_ATCC25559.CDS.2125.
- Adenosyl cobinamide + ATP -> Adenosyl cobinamide phosphate + ADP + H+ in the cytoplasm. Adenosyl cobinamide kinase (EC 2.7.1.156), no gene assigned.
- Adenosyl cobinamide phosphate + GTP + H+ -> Adenosine-GDP-cobinamide + Diphosphate in the cytoplasm. Adenosyl cobinamide phosphate guanyltransferase (EC 2.7.7.62), no gene assigned.
- Adenosine-GDP-cobinamide + N1-(alpha-D-ribosyl)-5,6-dimethylbenzimidazole -> Adenosylcobalamin + GMP + H+ in the cytoplasm. Adenosylcobalamin 5-phosphate synthase (EC 2.7.8.26), no gene assigned.
- ATP + Cob(I)alamin + H+ <-> Adenosylcobalamin + triphosphate(5-) in the cytoplasm. cob(I)alamin adenosyltransferase (EC 2.5.1.17), encoded by g.1738.peg.1381.
- ATP + Cob(I)yrinate a,c diamide + H+ -> Adenosyl cobyrinate diamide + triphosphate(5-) in the cytoplasm. cob(I)yrinic acid a,c-diamide adenosyltransferase (EC 2.5.1.17), encoded by Eggerthella_lenta_ATCC25559.CDS.2125 or Eggerthella_lenta_ATCC25559.CDS.2125_CDS.
- 2 ATP + Cobyrinate + 2 L-glutamine + H2O -> 2 ADP + Cob(II)yrinate a,c diamide + 2 L-glutamate + H+ + Diphosphate in the cytoplasm. Cob(II)yrinate a,c-diamide synthase (glutamine-hydrolysing), encoded by Eggerthella_lenta_ATCC25559.CDS.1430 or Eggerthella_lenta_ATCC25559.CDS.1430_CDS.
- N1-(5-Phospho-alpha-D-ribosyl)-5,6-dimethylbenzimidazole + H2O -> phosphate + N1-(alpha-D-ribosyl)-5,6-dimethylbenzimidazole in the cytoplasm. alpha-ribazole 5-phosphate phosphatase (EC 3.1.3.73), no gene assigned.
- S-Adenosyl-L-methionine + Uroporphyrinogen III <-> S-Adenosyl-L-homocysteine + H+ + Precorrin 1 in the cytoplasm. S adenosyl L methionine uroporphyrinogen III C methyltransferase, encoded by Eggerthella_lenta_ATCC25559.CDS.1488_CDS or Eggerthella_lenta_ATCC25559.CDS.1488.
- S-Adenosyl-L-methionine + Precorrin 1 <-> S-Adenosyl-L-homocysteine + dihydrosirohydrochlorin in the cytoplasm. S adenosyl L methionine precorrin 1 C methyltransferase, encoded by Eggerthella_lenta_ATCC25559.CDS.1488_CDS or Eggerthella_lenta_ATCC25559.CDS.1488.
- dihydrosirohydrochlorin + NAD+ -> H+ + NADH + sirohydrochlorin in the cytoplasm. sirohydrochlorin dehydrogenase (NAD) (EC 1.3.1.76), no gene assigned.
- Fe2+ + sirohydrochlorin -> 3 H+ + Siroheme in the cytoplasm. sirohydrochlorin ferrochelatase (EC 4.99.1.4), no gene assigned.